A KEGG organism pathway
Organism: Chloroflexus aurantiacus Y-400-fl (Prokaryotes > Bacteria > Chloroflexota > Chloroflexus) (part 2 of 3)
Derived from the reference map by orthology, which does not show that the pathway is active here.

[Reaction sequence 17 (genes listed for only part of it)]
7. From the product of step 3: (R)-Mevalonate <=> (R)-Mevalonate 3-phosphate. Reaction R10779. No gene is listed for this step.
8. (R)-Mevalonate 3-phosphate <=> (R)-Mevalonate 3,5-bisphosphate. Reaction R10780. No gene is listed for this step.
9. (R)-Mevalonate 3,5-bisphosphate <=> Isopentenyl phosphate. Reaction R10781. No gene is listed for this step.
10. Isopentenyl phosphate <=> Isopentenyl diphosphate. ATP + Isopentenyl phosphate <=> ADP + Isopentenyl diphosphate (R10093, EC 2.7.4.26). Catalysed by isopentenyl phosphate kinase: Chy400_0542.
11. Isopentenyl diphosphate <=> Dimethylallyl diphosphate (R01123, EC 5.3.3.2). Catalysed by isopentenyl-diphosphate Delta-isomerase: Chy400_4188.

[Reaction sequence 18 (genes listed for only part of it)]
1. D-Glucose 1-phosphate <=> ADP-glucose. ATP + D-Glucose 1-phosphate <=> Diphosphate + ADP-glucose (R00948, EC 2.7.7.27). Catalysed by glucose-1-phosphate adenylyltransferase: Chy400_2723, Chy400_2724.
2. ADP-glucose <=> Amylose. Reaction R02421. No gene is listed for this step.
3. Amylose <=> Starch (R02110, EC 2.4.1.18). Catalysed by 1,4-alpha-glucan branching enzyme: Chy400_1272.
4. Starch <=> Maltodextrin. Starch + n H2O <=> (n+1) Maltodextrin (R11261, EC 3.2.1.68). Catalysed by isoamylase: Chy400_3355.
5. Maltodextrin <=> 1-alpha-D-[(1->4)-alpha-D-Glucosyl](n-1)-alpha-D-glucopyranoside (R01824, EC 5.4.99.15). Catalysed by (1->4)-alpha-D-glucan 1-alpha-D-glucosylmutase: Chy400_1275.
6. 1-alpha-D-[(1->4)-alpha-D-Glucosyl](n-1)-alpha-D-glucopyranoside <=> alpha,alpha-Trehalose. 1-alpha-D-[(1->4)-alpha-D-Glucosyl](n-1)-alpha-D-glucopyranoside + H2O <=> alpha,alpha-Trehalose + Maltodextrin (R11256, EC 3.2.1.141). Catalysed by maltooligosyltrehalose trehalohydrolase: Chy400_1273.

[Reaction sequence 19 (genes listed for only part of it)]
1. Ammonia <=> L-Glutamine. ATP + L-Glutamate + Ammonia <=> ADP + Orthophosphate + L-Glutamine (R00253, EC 6.3.1.2). Catalysed by glutamine synthetase: Chy400_0916, Chy400_1571, Chy400_3659.
2. L-Glutamine <=> Carbamoyl phosphate. 2 ATP + L-Glutamine + HCO3- + H2O <=> 2 ADP + Orthophosphate + L-Glutamate + Carbamoyl phosphate (R00575, EC 6.3.5.5). Catalysed by carbamoyl-phosphate synthase large subunit: Chy400_1918; carbamoyl-phosphate synthase small subunit: Chy400_0938.
3. Carbamoyl phosphate <=> L-Citrulline. Carbamoyl phosphate + L-Ornithine <=> Orthophosphate + L-Citrulline (R01398, EC 2.1.3.3). Catalysed by ornithine carbamoyltransferase: Chy400_1715.
4. L-Citrulline <=> N-(L-Arginino)succinate. ATP + L-Citrulline + L-Aspartate <=> AMP + Diphosphate + N-(L-Arginino)succinate (R01954, EC 6.3.4.5). Catalysed by argininosuccinate synthase: Chy400_3823.
5. N-(L-Arginino)succinate <=> L-Arginine. N-(L-Arginino)succinate <=> Fumarate + L-Arginine (R01086, EC 4.3.2.1). Catalysed by argininosuccinate lyase: Chy400_3610.
6. L-Arginine <=> CO2 + Ammonia. Reaction R13308. No gene is listed for this step.

[Reaction sequence 20 (genes listed for only part of it)]
1. L-Valine <=> 3-Methyl-2-oxobutanoic acid. Reaction R01214 (Chy400_0524, Chy400_1558), as in step 5 of reaction sequence 10.
2. 3-Methyl-2-oxobutanoic acid <=> 2-Dehydropantoate. 5,10-Methylenetetrahydrofolate + 3-Methyl-2-oxobutanoic acid + H2O <=> Tetrahydrofolate + 2-Dehydropantoate (R01226, EC 2.1.2.11). Catalysed by 3-methyl-2-oxobutanoate hydroxymethyltransferase: Chy400_2380.
3. 2-Dehydropantoate <=> (R)-Pantoate. (R)-Pantoate + NADP+ <=> 2-Dehydropantoate + NADPH + H+ (R02472, EC 1.1.1.169). Catalysed by 2-dehydropantoate 2-reductase: Chy400_2159, Chy400_2202, Chy400_3096, Chy400_3618.
4. New starting compound: L-Aspartate <=> beta-Alanine. Reaction R00489. No gene is listed for this step.
5. (R)-Pantoate + beta-Alanine <=> Pantothenate. ATP + (R)-Pantoate + beta-Alanine <=> AMP + Diphosphate + Pantothenate (R02473, EC 6.3.2.1). Catalysed by pantoate--beta-alanine ligase: Chy400_2379.

[Reaction sequence 21]
1. Chorismate <=> Prephenate (R01715, EC 5.4.99.5). Catalysed by chorismate mutase: Chy400_2401.
2. Prephenate <=> Phenylpyruvate. Prephenate <=> Phenylpyruvate + H2O + CO2 (R01373, EC 4.2.1.51). Catalysed by prephenate dehydratase: Chy400_0179.
3. Phenylpyruvate <=> L-Phenylalanine. L-Phenylalanine + 2-Oxoglutarate <=> Phenylpyruvate + L-Glutamate (R00694, EC 2.6.1.1, 2.6.1.9). Catalysed by aspartate aminotransferase: Chy400_2542; histidinol-phosphate aminotransferase: Chy400_1283, Chy400_2086.

[Reaction sequence 22 (genes listed for only part of it)]
1. Lycopene <=> gamma-Carotene (R05341, EC 5.5.1.19). Catalysed by lycopene beta-cyclase: Chy400_1967.
2. gamma-Carotene <=> beta-Carotene (R03824, EC 5.5.1.19). Catalysed by lycopene beta-cyclase: Chy400_1967.
3. beta-Carotene <=> beta-Cryptoxanthin. Reaction R07558. No gene is listed for this step.
4. beta-Cryptoxanthin <=> Zeaxanthin. Reaction R07559. No gene is listed for this step.

[Further reactions]
- 3-Oxo-OPC8-CoA <=> OPC6-CoA. OPC6-CoA + Acetyl-CoA <=> CoA + 3-Oxo-OPC8-CoA (R07891, EC 2.3.1.16). Catalysed by acetyl-CoA acyltransferase: Chy400_3476.
- 3-Oxo-OPC6-CoA <=> OPC4-CoA. OPC4-CoA + Acetyl-CoA <=> CoA + 3-Oxo-OPC6-CoA (R07895, EC 2.3.1.16). Catalysed by acetyl-CoA acyltransferase: Chy400_3476.
- 3-Oxo-OPC4-CoA <=> (+)-7-Isojasmonic acid CoA. (+)-7-Isojasmonic acid CoA + Acetyl-CoA <=> CoA + 3-Oxo-OPC4-CoA (R07899, EC 2.3.1.16). Catalysed by acetyl-CoA acyltransferase: Chy400_3476.
- Phytyl diphosphate + Homogentisate <=> 2-Methyl-6-phytylquinol. Phytyl diphosphate + Homogentisate <=> 2-Methyl-6-phytylquinol + Diphosphate + CO2 (R07500, EC 2.5.1.115). Catalysed by homogentisate phytyltransferase / homogentisate geranylgeranyltransferase: Chy400_3688.
- Geranylgeranyl diphosphate + Homogentisate <=> 6-Geranylgeranyl-2-methylbenzene-1,4-diol. Geranylgeranyl diphosphate + Homogentisate <=> Diphosphate + 6-Geranylgeranyl-2-methylbenzene-1,4-diol + CO2 (R10708, EC 2.5.1.116). Catalysed by homogentisate phytyltransferase / homogentisate geranylgeranyltransferase: Chy400_3688.
- (5S,6S)-6-Amino-5-hydroxycyclohexa-1,3-diene-1-carboxylate <=> (1R,6S)-6-Amino-5-oxocyclohex-2-ene-1-carboxylate (R09707, EC 5.3.3.17). Catalysed by trans-2,3-dihydro-3-hydroxyanthranilate isomerase: Chy400_3107.
- 2-Phosphoglycolate <=> Glycolate. 2-Phosphoglycolate + H2O <=> Glycolate + Orthophosphate (R01334, EC 3.1.3.18). Catalysed by phosphoglycolate phosphatase: Chy400_3044.
- Glycolate + Oxygen <=> Glyoxylate + Hydrogen peroxide (R00475, EC 1.1.3.15). Catalysed by glycolate dehydrogenase FAD-linked subunit: Chy400_1255, Chy400_2298; glycolate dehydrogenase FAD-binding subunit: Chy400_1254, Chy400_2299; glycolate dehydrogenase iron-sulfur subunit: Chy400_2301.
- Glycine <=> L-Serine. 5,10-Methylenetetrahydrofolate + Glycine + H2O <=> Tetrahydrofolate + L-Serine (R00945, EC 2.1.2.1). Catalysed by glycine hydroxymethyltransferase: Chy400_2744.
- Hydroxypyruvate <=> D-Glycerate. D-Glycerate + NAD+ <=> Hydroxypyruvate + NADH + H+ (R01388, EC 1.1.1.26). Catalysed by glyoxylate reductase: Chy400_0891.
- Glycine <=> Ammonia. Glycine + Tetrahydrofolate + NAD+ <=> 5,10-Methylenetetrahydrofolate + Ammonia + CO2 + NADH + H+ (R01221, EC 1.4.1.27). Catalysed by glycine cleavage system P protein (glycine dehydrogenase) subunit 1: Chy400_3769; glycine cleavage system P protein (glycine dehydrogenase) subunit 2: Chy400_3771; dihydrolipoyl dehydrogenase: Chy400_3076; glycine cleavage system T protein (aminomethyltransferase): Chy400_3767.
- 2-Methoxy-6-all-trans-polyprenyl-1,4-benzoquinol <=> 5-Methoxy-2-methyl-3-(all-trans-polyprenyl)benzene-1,4-diol. S-Adenosyl-L-methionine + 2-Methoxy-6-all-trans-polyprenyl-1,4-benzoquinol <=> S-Adenosyl-L-homocysteine + 5-Methoxy-2-methyl-3-(all-trans-polyprenyl)benzene-1,4-diol (R09737, EC 2.1.1.201). Catalysed by demethylmenaquinone methyltransferase / 2-methoxy-6-polyprenyl-1,4-benzoquinol methylase: Chy400_3931.
- D-Fructose 6-phosphate <=> D-Mannose 6-phosphate. D-Mannose 6-phosphate <=> D-Fructose 6-phosphate (R00772, EC 5.3.1.8). Catalysed by mannose-6-phosphate isomerase: Chy400_1989.
- D-Mannose 6-phosphate <=> D-Mannose 1-phosphate (R01818, EC 5.4.2.8). Catalysed by phosphomannomutase: Chy400_0050, Chy400_1648; mannose-1-phosphate guanylyltransferase / phosphomannomutase: Chy400_3205.
- D-Mannose 1-phosphate <=> GDP-mannose. GTP + D-Mannose 1-phosphate <=> Diphosphate + GDP-mannose (R00885, EC 2.7.7.13). Catalysed by mannose-1-phosphate guanylyltransferase: Chy400_2904; mannose-1-phosphate guanylyltransferase / phosphomannomutase: Chy400_3205.
- Isopenicillin N <=> Penicillin N (R04147, EC 5.1.1.17). Catalysed by isopenicillin-N epimerase: Chy400_1800.
- Indoleglycerol phosphate <=> Indole. Indoleglycerol phosphate <=> Indole + D-Glyceraldehyde 3-phosphate (R02340, EC 4.2.1.20). Catalysed by tryptophan synthase alpha chain: Chy400_0739; tryptophan synthase beta chain: Chy400_2924; tryptophan synthase beta chain: Chy400_1532.
- L-Methionine <=> S-Adenosyl-L-methionine. Orthophosphate + Diphosphate + S-Adenosyl-L-methionine <=> ATP + L-Methionine + H2O (R00177, EC 2.5.1.6). Catalysed by S-adenosylmethionine synthetase: Chy400_3266.
- (R)-5-Diphosphomevalonate <=> Isopentenyl diphosphate. ATP + (R)-5-Diphosphomevalonate <=> ADP + Orthophosphate + Isopentenyl diphosphate + CO2 (R01121, EC 4.1.1.33). Catalysed by diphosphomevalonate decarboxylase: Chy400_0667.
- L-Tryptophan <=> Tryptamine. L-Tryptophan <=> Tryptamine + CO2 (R00685, EC 4.1.1.105, 4.1.1.28). Catalysed by aromatic-L-amino-acid/L-tryptophan decarboxylase: Chy400_3078.
- delta-Carotene <=> alpha-Carotene (R06962, EC 5.5.1.19). Catalysed by lycopene beta-cyclase: Chy400_1967.
- L-Arogenate <=> L-Phenylalanine. L-Arogenate <=> L-Phenylalanine + H2O + CO2 (R00691, EC 4.2.1.51). Catalysed by prephenate dehydratase: Chy400_0179.
- trans,trans-Farnesyl diphosphate <=> di-trans,poly-cis-Undecaprenyl diphosphate. trans,trans-Farnesyl diphosphate + 8 Isopentenyl diphosphate <=> di-trans,poly-cis-Undecaprenyl diphosphate + 8 Diphosphate (R06447, EC 2.5.1.31). Catalysed by undecaprenyl diphosphate synthase: Chy400_3850.
- Acyl-carrier protein + Malonyl-CoA <=> Malonyl-[acyl-carrier protein]. Malonyl-CoA + Acyl-carrier protein <=> CoA + Malonyl-[acyl-carrier protein] (R01626, EC 2.3.1.39). Catalysed by [acyl-carrier-protein] S-malonyltransferase: Chy400_2594.
- Acetyl-CoA <=> Malonyl-CoA. ATP + Acetyl-CoA + HCO3- <=> ADP + Orthophosphate + Malonyl-CoA (R00742, EC 6.4.1.2). Catalysed by acetyl-CoA carboxylase, biotin carboxylase subunit: Chy400_3682; acetyl-CoA carboxylase carboxyl transferase subunit alpha: Chy400_1786; acetyl-CoA carboxylase carboxyl transferase subunit beta: Chy400_1787; acetyl-CoA carboxylase biotin carboxyl carrier protein: Chy400_4036; acetyl-CoA/propionyl-CoA/long-chain acyl-CoA carboxylase, biotin carboxylase, biotin carboxyl carrier protein: Chy400_1502.
- Acetate <=> Acetyl-CoA. ATP + Acetate + CoA <=> AMP + Diphosphate + Acetyl-CoA (R00235, EC 6.2.1.1). Catalysed by acetyl-CoA synthetase: Chy400_0003.
- Propanoyl-CoA + Acetyl-CoA <=> 2-Methylacetoacetyl-CoA. Propanoyl-CoA + Acetyl-CoA <=> CoA + 2-Methylacetoacetyl-CoA (R00927, EC 2.3.1.16). Catalysed by acetyl-CoA acyltransferase: Chy400_3476.
- cis-beta-D-Glucosyl-2-hydroxycinnamate <=> cis-2-Hydroxycinnamate. cis-beta-D-Glucosyl-2-hydroxycinnamate + H2O <=> cis-2-Hydroxycinnamate + D-Glucose (R04998, EC 3.2.1.21). Catalysed by beta-glucosidase: Chy400_0406, Chy400_1175, Chy400_1177, Chy400_4178; beta-glucosidase: Chy400_0387, Chy400_1682.
- Malonyl-CoA <=> Dodecanoyl-[acyl-carrier protein]. Malonyl-CoA + Acetyl-CoA <=> Dodecanoyl-[acyl-carrier protein] (R11671). Catalysed by 3-oxoacyl-[acyl-carrier protein] reductase: Chy400_2595, Chy400_2596, Chy400_3436, Chy400_3520, Chy400_3683, Chy400_4075; enoyl-[acyl-carrier protein] reductase I: Chy400_3149; [acyl-carrier-protein] S-malonyltransferase: Chy400_2594.
- L-Aspartate <=> Oxaloacetate. L-Aspartate + 2-Oxoglutarate <=> Oxaloacetate + L-Glutamate (R00355, EC 2.6.1.1). Catalysed by aspartate aminotransferase: Chy400_2542.
- Phosphoenolpyruvate + Glycerone <=> Pyruvate + Glycerone phosphate (R01012, EC 2.7.1.121). Catalysed by phosphoenolpyruvate---glycerone phosphotransferase subunit DhaK: Chy400_3554.
- Pyruvate <=> Phosphoenolpyruvate. ATP + Pyruvate <=> ADP + Phosphoenolpyruvate (R00200, EC 2.7.1.40). Catalysed by pyruvate kinase: Chy400_3375.
- Pyruvate <=> Acetyl-CoA. Pyruvate + CoA + NAD+ <=> Acetyl-CoA + CO2 + NADH + H+ (R00209, EC 1.2.1.104). Catalysed by pyruvate dehydrogenase E1 component subunit alpha: Chy400_2127; pyruvate dehydrogenase E1 component subunit beta: Chy400_2128; pyruvate dehydrogenase E1 component: Chy400_3037; dihydrolipoyl dehydrogenase: Chy400_3076; pyruvate dehydrogenase E2 component (dihydrolipoyllysine-residue acetyltransferase): Chy400_1455, Chy400_2129.
- Pyruvate <=> Acetyl-CoA. 2 Reduced ferredoxin + Acetyl-CoA + CO2 + 2 H+ <=> 2 Oxidized ferredoxin + Pyruvate + CoA (R01196, EC 1.2.7.1, 1.2.7.11). Catalysed by 2-oxoglutarate/2-oxoacid ferredoxin oxidoreductase subunit alpha: Chy400_0264, Chy400_1038; 2-oxoglutarate/2-oxoacid ferredoxin oxidoreductase subunit beta: Chy400_0265, Chy400_1039; pyruvate-ferredoxin/flavodoxin oxidoreductase: Chy400_2243.
- Oxaloacetate <=> Phosphoenolpyruvate. GTP + Oxaloacetate <=> GDP + Phosphoenolpyruvate + CO2 (R00431, EC 4.1.1.32). Catalysed by phosphoenolpyruvate carboxykinase (GTP): Chy400_2513.
- Oxaloacetate <=> Phosphoenolpyruvate. ITP + Oxaloacetate <=> IDP + Phosphoenolpyruvate + CO2 (R00726, EC 4.1.1.32). Catalysed by phosphoenolpyruvate carboxykinase (GTP): Chy400_2513.
- 3,4-Dihydroxy-L-phenylalanine <=> Dopamine. 3,4-Dihydroxy-L-phenylalanine <=> Dopamine + CO2 (R02080, EC 4.1.1.28). Catalysed by aromatic-L-amino-acid/L-tryptophan decarboxylase: Chy400_3078.
- Dopamine <=> 3,4-Dihydroxyphenylacetaldehyde. Dopamine + H2O + Oxygen <=> 3,4-Dihydroxyphenylacetaldehyde + Ammonia + Hydrogen peroxide (R04300, EC 1.4.3.4). Catalysed by monoamine oxidase: Chy400_1500.
- L-Tyrosine <=> 3-(4-Hydroxyphenyl)pyruvate. L-Tyrosine + 2-Oxoglutarate <=> 3-(4-Hydroxyphenyl)pyruvate + L-Glutamate (R00734, EC 2.6.1.1, 2.6.1.9). Catalysed by aspartate aminotransferase: Chy400_2542; histidinol-phosphate aminotransferase: Chy400_1283, Chy400_2086.
- L-Tyrosine <=> Tyramine. L-Tyrosine <=> Tyramine + CO2 (R00736, EC 4.1.1.28). Catalysed by aromatic-L-amino-acid/L-tryptophan decarboxylase: Chy400_3078.
- Geranylgeranyl diphosphate <=> Phytyl diphosphate. Geranylgeranyl diphosphate + 3 H+ + 3 NADPH <=> Phytyl diphosphate + 3 NADP+ (R02063, EC 1.3.1.83). Catalysed by geranylgeranyl diphosphate/geranylgeranyl-bacteriochlorophyllide a reductase: Chy400_2250.
- all-trans-Neurosporene <=> beta-Zeacarotene (R04801, EC 5.5.1.19). Catalysed by lycopene beta-cyclase: Chy400_1967.
- Dimethylallyl diphosphate <=> tRNA containing 6-isopentenyladenosine. Dimethylallyl diphosphate + tRNA adenine <=> Diphosphate + tRNA containing 6-isopentenyladenosine (R01122, EC 2.5.1.75). Catalysed by tRNA dimethylallyltransferase: Chy400_0378.
- Menaquinone <=> Menaquinol. Menaquinone + H+ + NADH <=> Menaquinol + NAD+ (R02964, EC 1.6.5.2). Catalysed by NAD(P)H dehydrogenase (quinone): Chy400_2778.
- Phylloquinol <=> Phylloquinone. Phylloquinone + NADH + H+ <=> Phylloquinol + NAD+ (R03816, EC 1.6.5.2). Catalysed by NAD(P)H dehydrogenase (quinone): Chy400_2778.
- L-Valine <=> 3-Methyl-2-oxobutanoic acid. L-Valine + Pyruvate <=> 3-Methyl-2-oxobutanoic acid + L-Alanine (R01215, EC 2.6.1.66). Catalysed by alanine-synthesizing transaminase: Chy400_0461.
- 2-Oxoglutarate <=> (R)-2-Hydroxybutane-1,2,4-tricarboxylate. Acetyl-CoA + H2O + 2-Oxoglutarate <=> (R)-2-Hydroxybutane-1,2,4-tricarboxylate + CoA (R00271, EC 2.3.3.14). Catalysed by homocitrate synthase: Chy400_0353.
- (R)-2-Hydroxybutane-1,2,4-tricarboxylate <=> (Z)-But-1-ene-1,2,4-tricarboxylate. (R)-2-Hydroxybutane-1,2,4-tricarboxylate <=> (Z)-But-1-ene-1,2,4-tricarboxylate + H2O (R03444, EC 4.2.1.114). Catalysed by methanogen homoaconitase large subunit: Chy400_0354; methanogen homoaconitase small subunit: Chy400_0355.
- 2-Oxoglutarate <=> Succinyl-CoA. 2 Reduced ferredoxin + Succinyl-CoA + CO2 + 2 H+ <=> 2 Oxidized ferredoxin + 2-Oxoglutarate + CoA (R01197, EC 1.2.7.11, 1.2.7.3). Catalysed by 2-oxoglutarate/2-oxoacid ferredoxin oxidoreductase subunit alpha: Chy400_0264, Chy400_1038; 2-oxoglutarate/2-oxoacid ferredoxin oxidoreductase subunit beta: Chy400_0265, Chy400_1039.
- 2-Oxoglutarate <=> Succinyl-CoA. 2-Oxoglutarate + CoA + NAD+ <=> Succinyl-CoA + CO2 + NADH + H+ (R08549, EC 1.2.1.105). Catalysed by 2-oxoglutarate dehydrogenase E1 component: Chy400_4019; dihydrolipoyl dehydrogenase: Chy400_3076; 2-oxoglutarate dehydrogenase E2 component (dihydrolipoamide succinyltransferase): Chy400_4018.
- L-Glutamate <=> L-Glutamyl 5-phosphate. ATP + L-Glutamate <=> ADP + L-Glutamyl 5-phosphate (R00239, EC 2.7.2.11). Catalysed by glutamate 5-kinase: Chy400_1667.
- L-Glutamate <=> N-Acetyl-L-glutamate. Acetyl-CoA + L-Glutamate <=> CoA + N-Acetyl-L-glutamate (R00259, EC 2.3.1.1). Catalysed by amino-acid N-acetyltransferase: Chy400_3609; glutamate N-acetyltransferase / amino-acid N-acetyltransferase: Chy400_1372, Chy400_3612.
- N-Acetyl-L-glutamate <=> N-Acetyl-L-glutamate 5-phosphate. ATP + N-Acetyl-L-glutamate <=> ADP + N-Acetyl-L-glutamate 5-phosphate (R02649, EC 2.7.2.8). Catalysed by acetylglutamate kinase: Chy400_3668.
- Uroporphyrinogen I <=> Coproporphyrinogen I. Uroporphyrinogen I <=> Coproporphyrinogen I + 4 CO2 (R04972, EC 4.1.1.37). Catalysed by uroporphyrinogen decarboxylase: Chy400_2806.
- Coproporphyrinogen III <=> Coproporphyrin III. Coproporphyrinogen III + 3 Oxygen <=> Coproporphyrin III + 3 Hydrogen peroxide (R04178, EC 1.3.3.15). Catalysed by protoporphyrinogen/coproporphyrinogen III oxidase: Chy400_0695.
- Protoporphyrin <=> Magnesium protoporphyrin. ATP + Protoporphyrin + Magnesium cation + H2O <=> ADP + Orthophosphate + Magnesium protoporphyrin + 2 H+ (R03877, EC 6.6.1.1). Catalysed by magnesium chelatase subunit H: Chy400_2800, Chy400_3403, Chy400_3634; magnesium chelatase subunit D: Chy400_0124, Chy400_0449; magnesium chelatase subunit I: Chy400_0448.
- Magnesium protoporphyrin <=> Magnesium protoporphyrin monomethyl ester. S-Adenosyl-L-methionine + Magnesium protoporphyrin <=> S-Adenosyl-L-homocysteine + Magnesium protoporphyrin monomethyl ester (R04237, EC 2.1.1.11). Catalysed by magnesium-protoporphyrin O-methyltransferase: Chy400_2797.
- Magnesium protoporphyrin monomethyl ester <=> 13(1)-Hydroxy-magnesium-protoporphyrin IX 13-monomethyl ester. Magnesium protoporphyrin monomethyl ester + NADPH + H+ + Oxygen <=> 13(1)-Hydroxy-magnesium-protoporphyrin IX 13-monomethyl ester + NADP+ + H2O (R06265, EC 1.14.13.81). Catalysed by magnesium-protoporphyrin IX monomethyl ester (oxidative) cyclase: Chy400_2799.
- 13(1)-Hydroxy-magnesium-protoporphyrin IX 13-monomethyl ester <=> 13(1)-Oxo-magnesium-protoporphyrin IX 13-monomethyl ester. 13(1)-Hydroxy-magnesium-protoporphyrin IX 13-monomethyl ester + NADPH + H+ + Oxygen <=> 13(1)-Oxo-magnesium-protoporphyrin IX 13-monomethyl ester + NADP+ + 2 H2O (R06266, EC 1.14.13.81). Catalysed by magnesium-protoporphyrin IX monomethyl ester (oxidative) cyclase: Chy400_2799.
- 13(1)-Oxo-magnesium-protoporphyrin IX 13-monomethyl ester <=> Divinylprotochlorophyllide. 13(1)-Oxo-magnesium-protoporphyrin IX 13-monomethyl ester + NADPH + H+ + Oxygen <=> Divinylprotochlorophyllide + NADP+ + 2 H2O (R06267, EC 1.14.13.81). Catalysed by magnesium-protoporphyrin IX monomethyl ester (oxidative) cyclase: Chy400_2799.
- 13(1)-Oxo-magnesium-protoporphyrin IX 13-monomethyl ester <=> Divinylprotochlorophyllide. 13(1)-Oxo-magnesium-protoporphyrin IX 13-monomethyl ester + S-Adenosyl-L-methionine <=> Divinylprotochlorophyllide + 5'-Deoxyadenosine + L-Methionine (R06270, EC 1.21.98.3). Catalysed by anaerobic magnesium-protoporphyrin IX monomethyl ester cyclase: Chy400_3963.
- 13(1)-Hydroxy-magnesium-protoporphyrin IX 13-monomethyl ester <=> 13(1)-Oxo-magnesium-protoporphyrin IX 13-monomethyl ester. 13(1)-Hydroxy-magnesium-protoporphyrin IX 13-monomethyl ester + S-Adenosyl-L-methionine <=> 13(1)-Oxo-magnesium-protoporphyrin IX 13-monomethyl ester + 5'-Deoxyadenosine + L-Methionine (R06269, EC 1.21.98.3). Catalysed by anaerobic magnesium-protoporphyrin IX monomethyl ester cyclase: Chy400_3963.
- Magnesium protoporphyrin monomethyl ester <=> 13(1)-Hydroxy-magnesium-protoporphyrin IX 13-monomethyl ester. Magnesium protoporphyrin monomethyl ester + S-Adenosyl-L-methionine + H2O <=> 13(1)-Hydroxy-magnesium-protoporphyrin IX 13-monomethyl ester + 5'-Deoxyadenosine + L-Methionine (R06268, EC 1.21.98.3). Catalysed by anaerobic magnesium-protoporphyrin IX monomethyl ester cyclase: Chy400_3963.
- Heme <=> Heme O. Heme + H2O + trans,trans-Farnesyl diphosphate <=> Heme O + Diphosphate (R07411, EC 2.5.1.141). Catalysed by heme o synthase: Chy400_0033.
- Heme O <=> Heme A. Heme O + H2O + 2 Acceptor <=> Heme A + 2 Reduced acceptor (R07412, EC 1.17.99.9). Catalysed by heme a synthase: Chy400_1104.
- Heme <=> Biliverdin-IX-delta. Heme + 3 Reduced acceptor + 3 Oxygen <=> Biliverdin-IX-delta + CO + Fe2+ + 3 Acceptor + 3 H2O (R11816, EC 1.14.99.58). Catalysed by heme oxygenase (biliverdin-IX-beta and delta-forming): Chy400_1789.
- 3-Phospho-D-glycerate <=> 3-Phospho-D-glyceroyl phosphate. ATP + 3-Phospho-D-glycerate <=> ADP + 3-Phospho-D-glyceroyl phosphate (R01512, EC 2.7.2.3). Catalysed by phosphoglycerate kinase: Chy400_3055.
- 3-Phospho-D-glycerate <=> 3-Phosphonooxypyruvate. 3-Phospho-D-glycerate + NAD+ <=> 3-Phosphonooxypyruvate + NADH + H+ (R01513, EC 1.1.1.95). Catalysed by D-3-phosphoglycerate dehydrogenase / 2-oxoglutarate reductase: Chy400_0300.
- L-Serine <=> Pyruvate. L-Serine <=> Pyruvate + Ammonia (R00220, EC 4.3.1.19). Catalysed by threonine dehydratase: Chy400_1368, Chy400_2794, Chy400_4206.
- L-Serine <=> O-Phospho-L-serine. O-Phospho-L-serine + H2O <=> L-Serine + Orthophosphate (R00582, EC 3.1.3.3). Catalysed by phosphoserine phosphatase: Chy400_0683.
- O-Phospho-L-serine <=> 3-Phosphonooxypyruvate. O-Phospho-L-serine + 2-Oxoglutarate <=> 3-Phosphonooxypyruvate + L-Glutamate (R04173, EC 2.6.1.52). Catalysed by phosphoserine aminotransferase: Chy400_1084.
- L-Cystathionine <=> L-Homocysteine. L-Cystathionine + H2O <=> L-Homocysteine + Ammonia + Pyruvate (R01286, EC 4.4.1.13). Catalysed by cysteine-S-conjugate beta-lyase: Chy400_1785.
- L-Homocysteine <=> L-Methionine. 5-Methyltetrahydrofolate + L-Homocysteine <=> Tetrahydrofolate + L-Methionine (R00946, EC 2.1.1.13). Catalysed by 5-methyltetrahydrofolate--homocysteine methyltransferase: Chy400_4231.
- 2-(2'-Methylthio)ethylmalic acid <=> 3-(2'-Methylthio)ethylmalic acid (R08620, EC 4.2.1.170). Catalysed by 3-isopropylmalate/(R)-2-methylmalate dehydratase large subunit: Chy400_0180.
- 2-Oxo-5-methylthiopentanoic acid <=> Homomethionine. 2-Oxo-5-methylthiopentanoic acid + L-Amino acid <=> Homomethionine + 2-Oxo acid (R08622, EC 2.6.1.-). Catalysed by branched-chain amino acid aminotransferase: Chy400_0524, Chy400_1558.
- L-Homocysteine <=> L-Methionine. S-Methyl-L-methionine + L-Homocysteine <=> 2 L-Methionine (R11063, EC 2.1.1.10). Catalysed by homocysteine S-methyltransferase: Chy400_3335.
- D-Glycerate <=> 2-Phospho-D-glycerate. D-Glycerate + ATP <=> 2-Phospho-D-glycerate + ADP (R08572, EC 2.7.1.165). Catalysed by glycerate 2-kinase: Chy400_0669.
- 2-Phospho-D-glycerate <=> 3-Phospho-D-glycerate (R01518, EC 5.4.2.11, 5.4.2.12). Catalysed by 2,3-bisphosphoglycerate-dependent phosphoglycerate mutase: Chy400_3176; 2,3-bisphosphoglycerate-independent phosphoglycerate mutase: Chy400_1252.
- Ammonia <=> L-Glutamine. L-Glutamine + H2O <=> L-Glutamate + Ammonia (R00256, EC 3.5.1.2, 6.3.5.5). Catalysed by carbamoyl-phosphate synthase large subunit: Chy400_1918; carbamoyl-phosphate synthase small subunit: Chy400_0938; phosphoribosylformylglycinamidine synthase subunit PurQ / glutaminase: Chy400_0807.
- L-Proline <=> (S)-1-Pyrroline-5-carboxylate. L-Proline + NAD+ <=> (S)-1-Pyrroline-5-carboxylate + NADH + H+ (R01248, EC 1.5.1.2). Catalysed by pyrroline-5-carboxylate reductase: Chy400_2414.
- L-Proline <=> (S)-1-Pyrroline-5-carboxylate. L-Proline + NADP+ <=> (S)-1-Pyrroline-5-carboxylate + NADPH + H+ (R01251, EC 1.5.1.2). Catalysed by pyrroline-5-carboxylate reductase: Chy400_2414.
- ATP + Glycerol <=> ADP + sn-Glycerol 3-phosphate (R00847, EC 2.7.1.30). Catalysed by glycerol kinase: Chy400_3552, Chy400_4121.
- Phosphatidylserine <=> Phosphatidylethanolamine. Phosphatidylserine <=> Phosphatidylethanolamine + CO2 (R02055, EC 4.1.1.65). Catalysed by phosphatidylserine decarboxylase: Chy400_1008.
- Phosphatidate <=> CDP-diacylglycerol. CTP + Phosphatidate <=> Diphosphate + CDP-diacylglycerol (R01799, EC 2.7.7.41). Catalysed by phosphatidate cytidylyltransferase: Chy400_3851.
- Phosphatidate <=> 1-Acyl-sn-glycerol 3-phosphate. Phosphatidate + CoA <=> 1-Acyl-sn-glycerol 3-phosphate + Acyl-CoA (R02241, EC 2.3.1.51). Catalysed by 1-acyl-sn-glycerol-3-phosphate acyltransferase: Chy400_0041, Chy400_3772.
- 1,2-Diacyl-sn-glycerol <=> Phosphatidate. ATP + 1,2-Diacyl-sn-glycerol <=> ADP + Phosphatidate (R02240, EC 2.7.1.107). Catalysed by diacylglycerol kinase (ATP): Chy400_0682.
- ADP <=> ATP. ATP + NDP <=> ADP + Nucleoside triphosphate (R00331, EC 2.7.4.6). Catalysed by nucleoside-diphosphate kinase: Chy400_0752.
- L-Glutamate 5-semialdehyde <=> L-Glutamyl 5-phosphate. L-Glutamate 5-semialdehyde + Orthophosphate + NADP+ <=> L-Glutamyl 5-phosphate + NADPH + H+ (R03313, EC 1.2.1.41). Catalysed by glutamate-5-semialdehyde dehydrogenase: Chy400_1753.
- N-Acetyl-L-glutamate 5-semialdehyde <=> N-Acetyl-L-glutamate 5-phosphate. N-Acetyl-L-glutamate 5-semialdehyde + Orthophosphate + NADP+ <=> N-Acetyl-L-glutamate 5-phosphate + NADPH + H+ (R03443, EC 1.2.1.38). Catalysed by N-acetyl-gamma-glutamyl-phosphate reductase: Chy400_3717.
- sn-Glycerol 3-phosphate <=> Glycerone phosphate. sn-Glycerol 3-phosphate + FAD <=> Glycerone phosphate + FADH2 (R00848, EC 1.1.5.3). Catalysed by glycerol-3-phosphate dehydrogenase: Chy400_3551; glycerol-3-phosphate dehydrogenase subunit B: Chy400_3550; glycerol-3-phosphate dehydrogenase subunit C: Chy400_3549.
- D-Ribulose 5-phosphate <=> D-Xylulose 5-phosphate (R01529, EC 5.1.3.1). Catalysed by ribulose-phosphate 3-epimerase: Chy400_3452.

The pathway described above: Biosynthesis of secondary metabolites - Chloroflexus aurantiacus Y-400-fl
KEGG pathway chl01110
